Alternate Carbon Metabolism in Escherichia coli str. K-12 substr. MG1655
Subsystem of Result_E_coli_K12_iJO1366 (ankueken/SCC), a genome-scale metabolic model of Escherichia coli str. K-12 substr. MG1655. It holds 176 reactions and 169 genes.

- 3-hydroxycinnamic acid + H+ + NADH + O2 → 2,3-dihydroxicinnamic acid + H2O + NAD+ in the cytosol. 3-hydroxycinnamate hydroxylase (EC 1.14.13.127), encoded by mhpA [b0347].
- 2,3-dihydroxicinnamic acid + O2 → H+ + 2-hydroxy-6-ketononatrienedioate in the cytosol. 2,3-dihydroxycinnamate 1,2-dioxygenase (EC 1.13.11.16), encoded by mhpB [b0348].
- H2O + 2-hydroxy-6-ketononatrienedioate → Fumarate + H+ + 2-Oxopent-4-enoate in the cytosol. 2-hydroxy-6-ketononotrienedioate hydrolase (EC 3.7.1.14), encoded by mhpC [b0349].
- H2O + 2-Oxopent-4-enoate → 4-Hydroxy-2-oxopentanoate in the cytosol. 2-oxopent-4-enoate hydratase (EC 4.2.1.80), encoded by mhpD [b0350].
- 4-Hydroxy-2-oxopentanoate → Acetaldehyde + Pyruvate in the cytosol. 4-hydroxy-2-oxopentanoate aldolase (EC 4.1.2, 4.1.2.n4, 4.1.3.39), encoded by mhpE [b0352].
- Acetaldehyde + H2O + NAD+ → Acetate + 2 H+ + NADH in the cytosol. aldehyde dehydrogenase (acetaldehyde, NAD) (EC 1.2.1.3), encoded by puuC [b1300].
- Acetaldehyde + H2O + NADP+ → Acetate + 2 H+ + NADPH in the cytosol. aldehyde dehydrogenase (acetaldehyde, NADP) (EC 1.2.1.4), encoded by aldB [b3588].
- 2-Dehydro-3-deoxy-D-galactonate 6-phosphate ⇌ Glyceraldehyde 3-phosphate + Pyruvate in the cytosol. 2-dehydro-3-deoxy-6-phosphogalactonate aldolase (EC 4.1.2.21), encoded by dgoA [b4477].
- D-Tagatose 1,6-biphosphate ⇌ Dihydroxyacetone phosphate + Glyceraldehyde 3-phosphate in the cytosol. Tagatose-bisphosphate aldolase (EC 4.1.2.40), encoded by (kbaZ [b3132] and kbaY [b3137]) or (gatZ [b2095] and gatY [b2096]).
- L-Fuculose 1-phosphate ⇌ Dihydroxyacetone phosphate + L-Lactaldehyde in the cytosol. L-fuculose 1-phosphate aldolase (EC 4.1.2.17), encoded by ygbL [b2738] or fucA [b2800].
- Glycerol 3-phosphate + NADP+ ⇌ Dihydroxyacetone phosphate + H+ + NADPH in the cytosol. glycerol-3-phosphate dehydrogenase (NADP) (EC 1.1.1.94), encoded by gpsA [b3608].
- L-Rhamnulose 1-phosphate ⇌ Dihydroxyacetone phosphate + L-Lactaldehyde in the cytosol. Rhamnulose-1-phosphate aldolase (EC 4.1.2.19), encoded by rhaD [b3902].
- H2O + L-Lactaldehyde + NAD+ → 2 H+ + L-Lactate + NADH in the cytosol. lactaldehyde dehydrogenase (EC 1.2.1.21), encoded by aldA [b1415].
- H+ + L-Lactaldehyde + NADH ⇌ (S)-Propane-1,2-diol + NAD+ in the cytosol. lacaldehyde reductase (S-propane-1,2-diol forming) (EC 1.1.1.77), encoded by fucO [b2799].
- methylisocitrate ⇌ Pyruvate + Succinate in the cytosol. methylisocitrate lyase (EC 4.1.3.30), encoded by prpB [b0331].
- Propanoyl-CoA + Succinate → Propionate (n-C3:0) + Succinyl-CoA in the cytosol. Propanoyl-CoA: succinate CoA-transferase (EC 2.8.3.1), encoded by scpC [b2920].
- ATP + CoA + Propionate (n-C3:0) → ADP + Phosphate + Propanoyl-CoA in the cytosol. acetate-CoA ligase (ADP-forming) (EC 6.2.1.13), encoded by acs [b4069].
- H2O + Oxaloacetate + Propanoyl-CoA → 2-Methylcitrate + CoA + H+ in the cytosol. 2-methylcitrate synthase (EC 4.1.3.31), encoded by prpC [b0333].
- 2-Methylcitrate → cis-2-Methylaconitate + H2O in the cytosol. 2-methylcitrate dehydratase (EC 4.2.1.79), encoded by prpD [b0334].
- cis-2-Methylaconitate + H2O ⇌ methylisocitrate in the cytosol. 2-methylisocitrate dehydratase (EC 4.2.1.99), encoded by acnB [b0118].
- Phosphate + Propanoyl-CoA → CoA + Propanoyl phosphate in the cytosol. Phosphate acetyltransferase (EC 2.3.1.222, 2.3.1.8), encoded by pta [b2297].
- ADP + Propanoyl phosphate ⇌ ATP + Propionate (n-C3:0) in the cytosol. Propionate kinase (EC 2.7.2.1), encoded by tdcD [b3115].
- Succinyl-CoA → (S)-Methylmalonyl-CoA in the cytosol. Methylmalonyl-CoA mutase (EC 5.4.99.2), encoded by scpA [b2917].
- H+ + (S)-Methylmalonyl-CoA → CO2 + Propanoyl-CoA in the cytosol. Methylmalonyl-CoA decarboxylase (EC 4.1.1.41), encoded by scpB [b2919].
- 3-(3-hydroxy-phenyl)propionate + H+ + NADH + O2 → 3-(2,3-Dihydroxyphenyl)propanoate + H2O + NAD+ in the cytosol. 3-(3-hydroxy-phenyl)propionate hydroxylase (EC 1.14.13.127), encoded by mhpA [b0347].
- 3-(2,3-Dihydroxyphenyl)propanoate + O2 → H+ + 2-Hydroxy-6-oxonona-2,4-diene-1,9-dioate in the cytosol. 2,3-dihydroxypheylpropionate 1,2-dioxygenase (EC 1.13.11.16), encoded by mhpB [b0348].
- H2O + 2-Hydroxy-6-oxonona-2,4-diene-1,9-dioate → H+ + 2-Oxopent-4-enoate + Succinate in the cytosol. 2-hydroxy-6-ketonona-2,4-dienedioic acid hydrolase (EC 3.7.1.14), encoded by mhpC [b0349].
- 5-Dehydro-D-gluconate + H+ + NADPH ⇌ D-Gluconate + NADP+ in the cytosol. 5-dehydro-D-gluconate reductase (EC 1.1.1.69), encoded by idnO [b4266].
- ATP + D-Gluconate → 6-Phospho-D-gluconate + ADP + H+ in the cytosol. gluconokinase (EC 2.7.1.12), encoded by idnK [b4268] or gntK [b3437].
- D-Ribulose 5-phosphate ⇌ D-Arabinose 5-phosphate in the cytosol. arabinose-5-phosphate isomerase (EC 5.3.1.13), encoded by kdsD [b3197] or gutQ [b2708].
- 1,4-alpha-D-glucan → Maltohexaose in the cytosol. alpha-amylase, encoded by amyA [b1927].
- Maltose + Maltohexaose → D-Glucose + Maltoheptaose in the cytosol. Amylomaltase (maltohexaose) (EC 2.4.1.25), encoded by malQ [b3416].
- D-Glucose ⇌ D-Fructose in the cytosol. xylose isomerase (EC 5.3.1.5), encoded by xylA [b3565].
- ATP + D-Fructose → ADP + D-Fructose 6-phosphate + H+ in the cytosol. hexokinase (D-fructose:ATP) (EC 2.7.1.1), encoded by mak [b0394].
- Allulose 6-phosphate ⇌ D-Fructose 6-phosphate in the cytosol. Allulose 6-phosphate epimerase (EC 5.1.3, 5.1.3.-), encoded by alsE [b4085].
- D-Fructose 6-phosphate + H2O → D-Fructose + Phosphate in the cytosol. D-fructose 6-phosphate phosphatase, encoded by ybiV [b0822].
- D-Mannitol 1-phosphate + NAD+ ⇌ D-Fructose 6-phosphate + H+ + NADH in the cytosol. mannitol-1-phosphate 5-dehydrogenase (EC 1.1.1.17), encoded by mtlD [b3600].
- D-Mannose 6-phosphate ⇌ D-Fructose 6-phosphate in the cytosol. mannose-6-phosphate isomerase (EC 5.3.1.8), encoded by manA [b1613].
- NAD+ + D-Sorbitol 6-phosphate ⇌ D-Fructose 6-phosphate + H+ + NADH in the cytosol. sorbitol-6-phosphate dehydrogenase (EC 1.1.1.140), encoded by srlD [b2705].
- H2O + Maltoheptaose → D-Glucose + Maltohexaose in the cytosol. Maltodextrin glucosidase (maltoheptaose) (EC 3.2.1.20), encoded by malZ [b0403].
- H2O + Maltohexaose → D-Glucose + Maltopentaose in the cytosol. Maltodextrin glucosidase (maltohexaose) (EC 3.2.1.20), encoded by malZ [b0403].
- Maltose + Maltopentaose → D-Glucose + Maltohexaose in the cytosol. Amylomaltase (maltopentaose) (EC 2.4.1.25), encoded by malQ [b3416].
- Maltohexaose + Phosphate ⇌ D-Glucose 1-phosphate + Maltopentaose in the cytosol. Maltodextrin phosphorylase (maltohexaose) (EC 2.4.1.1), encoded by malP [b3417].
- Maltopentaose + Phosphate ⇌ D-Glucose 1-phosphate + Maltotetraose in the cytosol. Maltodextrin phosphorylase (maltopentaose) (EC 2.4.1.1), encoded by malP [b3417].
- Maltoheptaose + Phosphate ⇌ D-Glucose 1-phosphate + Maltohexaose in the cytosol. Maltodextrin phosphorylase (maltoheptaose) (EC 2.4.1.1), encoded by malP [b3417].
- D-Glucose 1-phosphate ⇌ D-Glucose 6-phosphate in the cytosol. phosphoglucomutase (EC 5.4.2.2), encoded by yqaB [b2690] or pgm [b0688].
- fructoselysine Phosphate + H2O ⇌ D-Glucose 6-phosphate + L-Lysine in the cytosol. Fructoselysine phosphate deglycase, encoded by frlB [b3371].
- D-Glucose 6-phosphate + UDPglucose → H+ + alpha,alpha'-Trehalose 6-phosphate + UDP in the cytosol. alpha,alpha-trehalose-phosphate synthase (UDP-forming) (EC 2.4.1.15), encoded by otsA [b1896].
- H2O + alpha,alpha'-Trehalose 6-phosphate → D-Glucose 6-phosphate + D-Glucose in the cytosol. trehalose-6-phosphate hydrolase (EC 3.2.1.93), encoded by treC [b4239].
- H2O + alpha,alpha'-Trehalose 6-phosphate → Phosphate + Trehalose in the cytosol. trehalose-phosphatase (EC 3.1.3.12), encoded by otsB [b1897].
- H2O + Trehalose → 2 D-Glucose in the cytosol. alpha,alpha-trehalase (EC 3.2.1.28), encoded by treF [b3519].
- alpha-D-Galactose 1-phosphate + UDPglucose ⇌ D-Glucose 1-phosphate + UDPgalactose in the cytosol. UDPglucose--hexose-1-phosphate uridylyltransferase (EC 2.7.7.12), encoded by galT [b0758].
- UDPglucose ⇌ UDPgalactose in the cytosol. UDPglucose 4-epimerase (EC 5.1.3.2), encoded by galE [b0759].
- Maltose + Maltotetraose → D-Glucose + Maltopentaose in the cytosol. Amylomaltase (maltotetraose) (EC 2.4.1.25), encoded by malQ [b3416].
- H2O + Maltopentaose → D-Glucose + Maltotetraose in the cytosol. Maltodextrin glucosidase (maltopentaose) (EC 3.2.1.20, 3.2.1.74), encoded by malZ [b0403].
- H2O + Maltotetraose → D-Glucose + Maltotriose in the cytosol. Maltodextrin glucosidase (maltotetraose), encoded by malZ [b0403].
- Maltose + Maltotriose → D-Glucose + Maltotetraose in the cytosol. Amylomaltase (maltotriose) (EC 2.4.1.25), encoded by malQ [b3416].
- H2O + Maltotriose → D-Glucose + Maltose in the cytosol. Maltodextrin glucosidase (maltotriose) (EC 3.2.1.20), encoded by malZ [b0403].
- 1,4-alpha-D-glucan → Maltohexaose in the periplasm. alpha-amylase (periplasm), encoded by malS [b3571].
- N-acetylmuramate 6-phosphate + H2O → N-Acetyl-D-glucosamine 6-phosphate + D-Lactate in the cytosol. N-acetylmuramate 6-phosphate hydrolase (EC 4.2.1.126), encoded by murQ [b2428].
- N-Acetyl-D-glucosamine 6-phosphate + H2O → Acetate + D-Glucosamine 6-phosphate in the cytosol. N-acetylglucosamine-6-phosphate deacetylase (EC 3.5.1.25), encoded by nagA [b0677].
- D-Glucosamine 6-phosphate + H2O → D-Fructose 6-phosphate + Ammonium in the cytosol. glucosamine-6-phosphate deaminase (EC 3.5.99.6), encoded by nagB [b0678].
- N-Acetyl-D-mannosamine 6-phosphate ⇌ N-Acetyl-D-glucosamine 6-phosphate in the cytosol. N-acetylmannosamine 6-phosphate epimerase (EC 5.1.3.9), encoded by nanE [b3223].
- N-Acetylneuraminate → N-Acetyl-D-mannosamine + Pyruvate in the cytosol. N-Acetylneuraminate lyase (EC 4.1.3.3), encoded by nanA [b3225].
- N-Acetyl-D-mannosamine + ATP → N-Acetyl-D-mannosamine 6-phosphate + ADP + H+ in the cytosol. N-acetyl-D-mannosamine kinase (EC 2.7.1.60), encoded by nanK [b3222].
- Adenosine + H2O → Adenine + D-Ribose in the cytosol. adenosine hydrolase (EC 3.2.2.8), encoded by rihC [b0030].
- ATP + D-Ribose → ADP + H+ + alpha-D-Ribose 5-phosphate in the cytosol. ribokinase (EC 2.7.1.15), encoded by rbsK [b3752].
- alpha-D-Ribose 1-phosphate ⇌ alpha-D-Ribose 5-phosphate in the cytosol. phosphopentomutase (EC 5.4.2.7), encoded by yhfW [b3380] or deoB [b4383].
- H2O + alpha-D-Ribose 5-phosphate → Phosphate + D-Ribose in the cytosol. ribose 5-phosphate phosphatase, encoded by ybiV [b0822].
- D-Glyceraldehyde + H+ + NADH ⇌ Glycerol + NAD+ in the cytosol. alcohol dehydrogenase (glycerol) (EC 1.1.1.1), encoded by frmA [b0356].
- Glycerol + NAD+ → Dihydroxyacetone + H+ + NADH in the cytosol. Glycerol dehydrogenase (EC 1.1.1.6), encoded by gldA [b3945].
- Dihydroxyacetone + Phosphoenolpyruvate → Dihydroxyacetone phosphate + Pyruvate in the cytosol. Dihydroxyacetone phosphotransferase (EC 2.7.1.121), encoded by dhaK [b1200] and dhaL [b1199] and dhaM [b1198] and ptsH [b2415] and ptsI [b2416].
- ATP + Glycerol → ADP + Glycerol 3-phosphate + H+ in the cytosol. glycerol kinase (EC 2.7.1.30), encoded by glpK [b3926].
- Glycerol 3-phosphate + H2O → Glycerol + Phosphate in the cytosol. glycerol-3-phosphatase (EC 3.1.3.2, 3.1.3.21), encoded by ybiV [b0822].
- H2O + NAD+ + Phenylacetaldehyde ⇌ 2 H+ + NADH + Phenylacetic acid in the cytosol. aldehyde dehydrogenase (phenylacetaldehyde, NAD) (EC 1.2.1.39), encoded by feaB [b1385].
- ATP + CoA + Phenylacetic acid → AMP + Phenylacetyl-CoA + Diphosphate in the cytosol. phenylacetate-CoA ligase (EC 6.2.1.30), encoded by paaK [b1398].
- H+ + NADPH + O2 + Phenylacetyl-CoA → H2O + NADP+ + Ring 1,2-epoxyphenylacetyl-CoA in the cytosol. ring 1,2-phenylacetyl-CoA epoxidase (NADPH), encoded by paaA [b1388] and paaB [b1389] and paaC [b1390] and paaD [b1391] and paaE [b1392].
- Ring 1,2-epoxyphenylacetyl-CoA ⇌ 2-oxepin-2(3H)-ylideneacetyl-CoA in the cytosol. ring 1,2-epoxyphenylacetyl-CoA isomerase (oxepin-CoA forming), encoded by paaG [b1394].
- 2-oxepin-2(3H)-ylideneacetyl-CoA + 2 H2O + NADP+ → 3-oxo-5,6-dehydrosuberyl-CoA + 2 H+ + NADPH in the cytosol. oxepin-CoA hydrolase/ 3-oxo-5,6-dehydrosuberyl-CoA semialdehyde dehydrogenase (NADP+), encoded by paaZ [b1387].
- 3-oxo-5,6-dehydrosuberyl-CoA + CoA → 2,3-dehydroadipyl-CoA + Acetyl-CoA in the cytosol. 3-oxo-5,6-dehydrosuberyl-CoA thiolase (EC 2.3.1.223), encoded by paaG [b1394] and paaJ [b1397].
- 2,3-dehydroadipyl-CoA + H2O ⇌ (3S)-3-Hydroxyadipyl-CoA in the cytosol. 2,3-dehydroadipyl-CoA hydratase (EC 4.2.1.17), encoded by paaF [b1393].
- (3S)-3-Hydroxyadipyl-CoA + NAD+ ⇌ H+ + NADH + 3-Oxoadipyl-CoA in the cytosol. 3-hydroxyadipyl-CoA dehydrogenase (NAD+) (EC 1.1.1.157, 1.1.1.35), encoded by paaH [b1395].
- CoA + 3-Oxoadipyl-CoA → Acetyl-CoA + Succinyl-CoA in the cytosol. 3-oxoadipyl-CoA thiolase (EC 2.3.1.16, 2.3.1.174), encoded by paaJ [b1397].
- Acetoacetate + Acetyl-CoA → Acetoacetyl-CoA + Acetate in the cytosol. acetyl-CoA:acetoacetyl-CoA transferase (EC 2.8.3.8, 2.8.3.9), encoded by atoD [b2221] and atoA [b2222].
- Acetyl-CoA + Butyrate (n-C4:0) → Acetate + Butanoyl-CoA in the cytosol. Acetyl-CoA:butyrate-CoA transferase (EC 2.8.3.8), encoded by atoD [b2221] and atoA [b2222].
- Acetyl-CoA + Hexanoate (n-C6:0) → Acetate + Hexanoyl-CoA (n-C6:0CoA) in the cytosol. Acetyl-CoA:hexanoate-CoA transferase (EC 2.8.3.8), encoded by atoD [b2221] and atoA [b2222].
- H2O + NADP+ + Propanal → 2 H+ + NADPH + Propionate (n-C3:0) in the cytosol. aldehyde dehydrogenase (propanal, NADP), encoded by aldB [b3588].
- Butanal + H2O + NAD+ → Butyrate (n-C4:0) + 2 H+ + NADH in the cytosol. aldehyde dehydrogenase (butanal, NAD), no gene assigned.
- D-Allose + ATP → ADP + D-Allose 6-phosphate + H+ in the cytosol. Allose kinase (EC 2.7.1.55), encoded by alsK [b4084].
- D-Allose 6-phosphate ⇌ Allulose 6-phosphate in the cytosol. Allose 6-phosphate isomerase (EC 5.3.1.6), encoded by rpiB [b4090].
- Allantoate + 2 H+ + 2 H2O → CO2 + 2 Ammonium + (-)-Ureidoglycolate in the cytosol. allantoate amidohydrolase (EC 3.5.3.9), encoded by allC [b0516].
- NAD+ + (-)-Ureidoglycolate → H+ + NADH + Oxalureate in the cytosol. ureidoglycolate dehydrogenase (EC 1.1.1.154), encoded by allD [b0517].
- D-Altronate → 2-Dehydro-3-deoxy-D-gluconate + H2O in the cytosol. altronate hydrolase (EC 4.2.1.7), encoded by uxaA [b3091].
- 2-Dehydro-3-deoxy-D-gluconate + ATP → 2-Dehydro-3-deoxy-D-gluconate 6-phosphate + ADP + H+ in the cytosol. 2-dehydro-3-deoxygluconokinase (EC 2.7.1.45), encoded by kdgK [b3526].
- L-Arabinose ⇌ L-Ribulose in the cytosol. L-arabinose isomerase (EC 5.3.1.4), encoded by araA [b0062].
- ATP + L-Ribulose → ADP + H+ + L-Ribulose 5-phosphate in the cytosol. L-ribulokinase (L-ribulose) (EC 2.7.1.16), encoded by araB [b0063].
- L-Ribulose 5-phosphate ⇌ D-Xylulose 5-phosphate in the cytosol. L-ribulose-phosphate 4-epimerase (EC 5.1.3.4), encoded by ulaF [b4198] or sgbE [b3583] or araD [b0061].
- L-ascorbate-6-phosphate + H2O → 3-keto-L-gulonate-6-phosphate + H+ in the cytosol. L-ascorbate 6-phosphate lactonase (EC 3.1.1, 3.1.1.-), encoded by ulaG [b4192].
- 3-keto-L-gulonate-6-phosphate + H+ → CO2 + L-Xylulose 5-phosphate in the cytosol. 3-keto-L-gulonate 6-phosphate decarboxylase (EC 4.1.1.85), encoded by ulaD [b4196] or sgbH [b3581].
- L-Xylulose 5-phosphate → L-Ribulose 5-phosphate in the cytosol. L-xylulose 5-phosphate 3-epimerase (EC 5.-.-.-, 5.1.3.22), encoded by ulaE [b4197].
- Cytidine + H2O → Cytosine + D-Ribose in the cytosol. Cytidine hydrolase (EC 3.2.2.8), encoded by rihB [b2162] or rihA [b0651] or rihC [b0030].
- 2,3-diaminopropionate + H2O → 2 Ammonium + Pyruvate in the cytosol. 2,3-diaminopropionate amonnia lyase (EC 4.3.1.15), encoded by ygeX [b2871].
- diacetylchitobiose-6-phosphate + H2O → N-Acetyl-D-glucosamine + N-Acetyl-D-glucosamine 6-phosphate in the cytosol. diacetylchitobiose-6-phosphate hydrolase, encoded by chbF [b1734].
- D-tartrate → H2O + Oxaloacetate in the cytosol. D(-)-tartrate dehydratase (EC 4.2.1.81), encoded by fumB [b4122].
- L-Fucose ⇌ L-fuculose in the cytosol. L-fucose isomerase (EC 5.3.1.25), encoded by fucI [b2802].
- ATP + L-fuculose → ADP + L-Fuculose 1-phosphate + H+ in the cytosol. L-fuculokinase (EC 2.7.1.51), encoded by fucK [b2803].
- H2O + Sucrose 6-phosphate → D-Fructose + D-Glucose 6-phosphate in the cytosol. beta-fructofuranosidase (EC 3.2.1.26), no gene assigned.
- ATP + D-Fructose 1-phosphate → ADP + D-Fructose 1,6-bisphosphate + H+ in the cytosol. fructose-1-phosphate kinase (EC 2.7.1.56), encoded by fruK [b2168].
- psicoselysine ⇌ fructoselysine in the cytosol. fructoselysine 3-epimerase, encoded by frlC [b4474].
- ATP + fructoselysine → ADP + fructoselysine Phosphate + H+ in the cytosol. Fructoselysine Kinase, encoded by frlD [b3374].
- Glycerol 2-phosphate + H2O → Glycerol + Phosphate in the cytosol. glycerol-2-phosphate phosphatase (EC 3.1.3.19), encoded by suhB [b2533].
- Glycerol 2-phosphate + H2O → Glycerol + Phosphate in the periplasm. glycerol 2-phosphate phosphatase (periplasmic) (EC 3.1.3.19), encoded by aphA [b4055].
- D-Galactarate → 5-Dehydro-4-deoxy-D-glucarate + H2O in the cytosol. galactarate dehydratase (EC 4.2.1.42), encoded by garD [b3128].
- 5-Dehydro-4-deoxy-D-glucarate → 2-Hydroxy-3-oxopropanoate + Pyruvate in the cytosol. 5-dehydro-4-deoxyglucarate aldolase (EC 4.1.2.20), encoded by garL [b3126].
- Hydroxypyruvate ⇌ 2-Hydroxy-3-oxopropanoate in the cytosol. hydroxypyruvate isomerase (EC 5.3.1.22), encoded by hyi [b0508].
- 2-Hydroxy-3-oxopropanoate + H+ + NADH ⇌ (R)-Glycerate + NAD+ in the cytosol. tartronate semialdehyde reductase (EC 1.1.1.60), encoded by glxR [b0509] or garR [b3125].
- L-Galactonate + NAD+ → H+ + NADH + D-Tagaturonate in the cytosol. L-galactonate oxidoreductase (EC 1.1.1.), encoded by lgoD [b4358].
- D-Galacturonate ⇌ D-Tagaturonate in the cytosol. glucuronate isomerase (D-galacturonate) (EC 5.3.1.12), encoded by uxaC [b3092].
- D-Altronate + NAD+ ⇌ H+ + NADH + D-Tagaturonate in the cytosol. tagaturonate reductase (EC 1.1.1.58), encoded by uxaB [b1521].
- D-Galactonate → 2-Dehydro-3-deoxy-D-galactonate + H2O in the cytosol. galactonate dehydratase (EC 4.2.1.6), encoded by dgoD [b4478].
- 2-Dehydro-3-deoxy-D-galactonate + ATP → 2-Dehydro-3-deoxy-D-galactonate 6-phosphate + ADP + H+ in the cytosol. 2-dehydro-3-deoxygalactonokinase (EC 2.7.1.58), encoded by dgoK [b3693].
- beta D-Galactose → D-Galactose in the periplasm. aldose-1-epimerase (EC 5.1.3.3), encoded by galM [b0756].
- H2O + Melibiose → D-Galactose + D-Glucose in the cytosol. a-galactosidase (melibiose) (EC 3.2.1.22), encoded by melA [b4119].
- ATP + D-Galactose ⇌ ADP + alpha-D-Galactose 1-phosphate + H+ in the cytosol. galactokinase (EC 2.7.1.6), encoded by wcaK [b2045] or galK [b0757].
- D-Glucarate → 5-Dehydro-4-deoxy-D-glucarate + H2O in the cytosol. glucarate dehydratase (EC 4.2.1.40), encoded by gudX [b2788] or gudD [b2787].
- Galactitol 1-phosphate + NAD+ ⇌ H+ + NADH + D-Tagatose 6-phosphate in the cytosol. Galactitol-1-phosphate dehydrogenase (EC 1.1.1.251, 1.1.1.), encoded by gatD [b2091].
- ATP + D-Tagatose 6-phosphate → ADP + H+ + D-Tagatose 1,6-biphosphate in the cytosol. Phosphofructokinase (EC 2.7.1.11), encoded by pfkA [b3916].
- Glycolate + Ubiquinone-8 → Glyoxylate + Ubiquinol-8 in the cytosol. Glycolate oxidase, encoded by glcD [b2979] and glcF [b4467] and glcE [b4468].
- Glycolate + Menaquinone 8 → Glyoxylate + Menaquinol 8 in the cytosol. Glycolate oxidase, encoded by glcD [b2979] and glcF [b4467] and glcE [b4468].
- 2-Demethylmenaquinone 8 + Glycolate → 2-Demethylmenaquinol 8 + Glyoxylate in the cytosol. Glycolate oxidase, encoded by glcD [b2979] and glcF [b4467] and glcE [b4468].
- D-Glucuronate ⇌ D-Fructuronate in the cytosol. glucuronate isomerase (D-glucuronate) (EC 5.3.1.12), encoded by uxaC [b3092].
- D-Mannonate + NAD+ ⇌ D-Fructuronate + H+ + NADH in the cytosol. Mannonate oxidoreductase (EC 1.1.1.57), encoded by uxuB [b4323].
- H+ + Hydroxypyruvate + NADH → (R)-Glycerate + NAD+ in the cytosol. Hydroxypyruvate reductase (NADH) (EC 1.1.1.26, 1.1.1.29, 1.1.1.81), encoded by ghrA [b1033] or ghrB [b3553].
- H+ + Hydroxypyruvate + NADPH → (R)-Glycerate + NADP+ in the cytosol. Hydroxypyruvate reductase (NADPH) (EC 1.1.1, 1.1.1.79, 1.1.1.81), encoded by ghrA [b1033] or ghrB [b3553].
- 5-Dehydro-D-gluconate + H+ + NADH ⇌ L-Idonate + NAD+ in the cytosol. L-idonate 5-dehydrogenase (EC 1.1.1.264, 1.1.1.366), encoded by idnD [b4267].
- 5-Dehydro-D-gluconate + H+ + NADPH → L-Idonate + NADP+ in the cytosol. L-indonate 5-dehydrogenase (NADP) (EC 1.1.1.264), encoded by idnD [b4267].
- H2O + Lactose → D-Galactose + D-Glucose in the cytosol. b-galactosidase (EC 3.2.1.23), encoded by lacZ [b0344].
- H2O + Lactose → D-Galactose + D-Glucose in the periplasm. b-galactosidase (EC 3.2.1.108), encoded by bglX [b2132].
- L-Lyxose → L-Xylulose in the cytosol. Lyxose isomerase (EC 5.3.1.-), encoded by rhaA [b3903].
- ATP + L-Xylulose → ADP + H+ + L-Xylulose 5-phosphate in the cytosol. L-xylulokinase (EC 2.7.1.53), encoded by araB [b0063] or lyxK [b3580].
- D-Malate + NAD+ → CO2 + NADH + Pyruvate in the cytosol. malate decarboxylating oxidoreductase (decarboxylating) (EC 1.1.1.83), encoded by dmlA [b1800].
- H2O + 2(alpha-D-Mannosyl-6-phosphate)-D-glycerate → (R)-Glycerate + D-Mannose 6-phosphate in the cytosol. 2-O-alpha-mannosyl-6-phosphate-D-glycerate hydrolase (EC 3.2.1.170), encoded by mngB [b0732].
- H2O + D-Mannose 6-phosphate → D-Mannose + Phosphate in the cytosol. mannose 6-phosphate phosphatase, encoded by ybiV [b0822].
- ATP + D-Mannose → ADP + H+ + D-Mannose 6-phosphate in the cytosol. hexokinase (D-mannose:ATP) (EC 2.7.1.7), no gene assigned.
- D-Mannose 1-phosphate ⇌ D-Mannose 6-phosphate in the cytosol. phosphomannomutase (EC 5.4.2.8), encoded by cpsG [b2048].
- D-Mannonate → 2-Dehydro-3-deoxy-D-gluconate + H2O in the cytosol. D-mannonate hydrolyase (EC 4.2.1.8), encoded by uxuA [b4322].
- 2-Oxobutanoate + CoA → Formate + Propanoyl-CoA in the cytosol. 2-Oxobutanoate formate lyase (EC 2.3.1, 2.3.1.54), encoded by ((pflA [b0902] and pflB [b0903]) and grcA [b2579]) or (pflA [b0902] and pflB [b0903]) or (pflA [b0902] and tdcE [b3114]).
- 6 H2O + myo-Inositol hexakisphosphate → myo-Inositol + 6 Phosphate in the periplasm. Phytase (periplasm), encoded by appA [b0980].
- 2-Deoxy-D-ribose 1-phosphate ⇌ 2-Deoxy-D-ribose 5-phosphate in the cytosol. phosphopentomutase 2 (deoxyribose) (EC 5.4.2.7), encoded by deoB [b4383].
- 2-Deoxy-D-ribose 5-phosphate → Acetaldehyde + Glyceraldehyde 3-phosphate in the cytosol. deoxyribose-phosphate aldolase (EC 4.1.2.4), encoded by deoC [b4381].
- H+ + NADH + O2 + Phenylpropanoate → cis-3-(3-carboxyethyl)-3,5-cyclohexadiene-1,2-diol + NAD+ in the cytosol. Phenylpropanoate Dioxygenase (EC 1.14.12.19), encoded by hcaE [b2538] and hcaF [b2539] and hcaC [b2540] and hcaD [b2542].
- cis-3-(3-carboxyethyl)-3,5-cyclohexadiene-1,2-diol + NAD+ → 3-(2,3-Dihydroxyphenyl)propanoate + H+ + NADH in the cytosol. 2,3-dihydroxyphenylpropionate dehydrogenase (EC 1.3.1.87), encoded by hcaB [b2541].
- ATP + alpha-D-Ribose 1-phosphate → ADP + H+ + D-Ribose 1,5-bisphosphate in the cytosol. ribose 1-phosphokinase, no gene assigned.
- ATP + D-Ribose 1,5-bisphosphate → ADP + 5-Phospho-alpha-D-ribose 1-diphosphate in the cytosol. ribose-1,5-bisphosphokinase (EC 2.7.4.23), encoded by phnN [b4094].
- H2O + alpha-D-Ribose 5-phosphate → Phosphate + D-Ribose in the periplasm. ribose 5-phosphate phosphatase, encoded by aphA [b4055].
- L-Rhamnose ⇌ L-Rhamnulose in the cytosol. L-rhamnose isomerase (EC 5.3.1.14), encoded by rhaA [b3903].
- ATP + L-Rhamnulose → ADP + H+ + L-Rhamnulose 1-phosphate in the cytosol. rhamnulokinase (EC 2.7.1.5), encoded by rhaB [b3904].
- L-tartrate → H2O + Oxaloacetate in the cytosol. L(+)-tartrate dehydratase (EC 4.2.1.32), encoded by ttdA [b3061] and ttdB [b3062].
- 2-Oxoglutarate + O2 + Taurine → Aminoacetaldehyde + CO2 + H+ + Sulfite + Succinate in the cytosol. Taurine dioxygenase (EC 1.14.11.17), encoded by tauD [b0368].
- H2O + Trehalose → 2 D-Glucose in the periplasm. alpha,alpha-trehalase (periplasm) (EC 3.2.1.28), encoded by treA [b1197].
- H2O + UDP-N-acetyl-D-galactosamine → N-Acetyl-D-galactosamine 1-phosphate + 2 H+ + UMP in the periplasm. UDP-N-acetyl-D-galactosamine pyrophosphohydrolase (periplasm) (EC 3.6.1.45), encoded by ushA [b0480].
- N-Acetyl-D-galactosamine 1-phosphate + H2O → N-Acetyl-D-galactosamine + Phosphate in the periplasm. N-acetyl-D-galactosamine 1-phosphatase (periplasm) (EC 3.1.3.10), no gene assigned.
- H2O + UDP-N-acetyl-D-glucosamine → N-Acetyl-D-glucosamine 1-phosphate + 2 H+ + UMP in the periplasm. UDP-N-acetyl-D-glucosamine pyrophosphohydrolase (periplasm) (EC 3.6.1.45), encoded by ushA [b0480].
- N-Acetyl-D-glucosamine 1-phosphate + H2O → N-Acetyl-D-glucosamine + Phosphate in the periplasm. N-acetyl-D-glucosamine 1-phosphatase (periplasm) (EC 3.1.3.10), no gene assigned.
- H2O + UDPgalactose → alpha-D-Galactose 1-phosphate + 2 H+ + UMP in the periplasm. UDPgalactose pyrophosphohydrolase (EC 3.6.1.45), encoded by ushA [b0480].
- alpha-D-Galactose 1-phosphate + H2O → D-Galactose + Phosphate in the periplasm. D-galactose 1-phosphatase (EC 3.1.3.10), encoded by agp [b1002].
- H2O + UDPglucose → D-Glucose 1-phosphate + 2 H+ + UMP in the periplasm. UDPglucose pyrophosphohydrolase (EC 3.6.1.45), encoded by ushA [b0480].
- H2O + UDP-D-glucuronate → D-Glucuronate 1-phosphate + 2 H+ + UMP in the periplasm. UDP-D-glucuronate pyrophosphohydrolase (periplasm) (EC 3.6.1.45), encoded by ushA [b0480].
- D-Glucuronate 1-phosphate + H2O → D-Glucuronate + Phosphate in the periplasm. Glucuronate 1-phosphate phosphatase (periplasm), no gene assigned.
- H2O + Uridine → D-Ribose + Uracil in the cytosol. Uridine hydrolase (EC 3.2.2.8), encoded by rihB [b2162] or rihA [b0651] or rihC [b0030].
- D-Xylose ⇌ D-Xylulose in the cytosol. xylose isomerase (EC 5.3.1.5), encoded by xylA [b3565].
- ATP + D-Xylulose → ADP + H+ + D-Xylulose 5-phosphate in the cytosol. xylulokinase (EC 2.7.1.17), encoded by araB [b0063] or xylB [b3564].
- gamma-glutamyl-gamma-butyraldehyde + H2O + NADP+ ⇌ gamma-glutamyl-gamma aminobutyric acid + 2 H+ + NADPH in the cytosol. gamma-glutamyl-gamma aminobutyric acid dehydrogenase (EC 1.2.1.-), encoded by puuC [b1300].
- gamma-glutamyl-gamma aminobutyric acid + H2O → 4-Aminobutanoate + L-Glutamate in the cytosol. gamma-glutamyl-gamma-aminobutyric acid hydrolase (EC 3.5.1.94), encoded by puuD [b1298].
- ATP + L-Glutamate + Putrescine → ADP + gamma-glutamyl-putrescine + H+ + Phosphate in the cytosol. gamma glutamyl putrescine synthase (EC 6.3.1.11), encoded by puuA [b1297].
- gamma-glutamyl-putrescine + H2O + O2 → gamma-glutamyl-gamma-butyraldehyde + Hydrogen peroxide + Ammonium in the cytosol. gamma glutamyl putrescine oxidase, encoded by puuB [b1301].

Genes: mhpA, paaJ, idnO, kdsD, gutQ, amyA, malS, atoD, atoA, acs, murQ, nanA, rihC, nagA, frmA, feaB, puuC, aldB, alsK, rpiB, allC, alsE, uxaA, malQ, nanE, nanK, araA, ulaG, rihB, rihA, ygeX, chbF, dgoK, kdgK, dgoA, paaF, dhaK, dhaL, dhaM, ptsH, ptsI, mhpB, hcaB, deoC, fumB, ybiV, fucI, fucK, ygbL, fucA, fruK, frlB, frlC, frlD, suhB, aphA, gpsA, nagB, agp, garD, lgoD, dgoD, wcaK, galK, galM, melA, puuD, puuB, puuA, garL, gudX, gudD, gatD, gldA, glcD, glcF, glcE, glpK, idnK, gntK, uxaC, paaH, mak, mhpC, mhpE, hyi, ghrA, ghrB, idnD, ulaD, sgbH, lacZ, bglX, aldA, fucO, rhaA, mtlD, dmlA, manA, uxuB, mngB, prpD, prpB, prpC, acnB, malZ, malP, scpB, scpA, uxuA, pflA, pflB, grcA, tdcE, mhpD, paaZ, paaG, paaA, paaB, paaC, paaD, paaE, paaK, pfkA, yqaB, pgm, appA, cpsG, tdcD, scpC, yhfW, deoB, hcaE, hcaF, hcaC, hcaD, pta, phnN, rbsK, araB, ulaF, sgbE, araD, rhaB, rhaD, srlD, uxaB, ttdA, ttdB, tauD, kbaZ, kbaY, gatZ, gatY, treC, otsB, otsA, treF, treA, glxR, garR, ushA, galE, galT, allD, ulaE, xylA, xylB, lyxK